Path2Models BMID000000142837: Peptidoglycan biosynthesis
Organism: Chlamydia trachomatis L2b/Ams4
13 reactions and 15 genes.
The model assigns no subsystems; reactions are grouped by the KEGG pathway of their KEGG reaction, so a group may be only a fragment of its pathway. Arrows are two-way because the pipeline did not curate directions.

1. UDP-N-acetylmuramoyl-L-alanyl-D-glutamyl-meso-2,6-diaminoheptanedioate:D-alanyl-D-alanine ligase(ADP-forming) (MNXR5251_i), EC 6.3.2.10, 6.3.2.15
   H(+) + UDP-N-acetylmuramoyl-L-alanyl-D-glutamyl-6-carboxy-L-lysyl-D-alanyl-D-alanine + ADP + phosphate <=> UDP-N-acetylmuramoyl-L-alanyl-D-gamma-glutamyl-meso-2,6-diaminoheptanedioate(4-) + ATP + D-alanyl-D-alanine  (intracellular)
   Genes: L2BAMS4_00804 or MetaCyc_GJU4_805_MONOMER
   KEGG R04617

2. UDP-N-acetylmuramoyl-L-alanyl-D-glutamyl-L-lysine:alanyl-D-alanine ligase (ADP-forming) (MNXR56012_i), EC 6.3.2.10
   H(+) + ADP + UDP-N-acetyl-alpha-D-muramoyl-L-alanyl-gamma-D-glutamyl-L-lysyl-D-alanyl-D-alanine + phosphate <=> ATP + D-alanyl-D-alanine + UDP-N-acetylmuramoyl-L-alanyl-D-gamma-glutamyl-L-lysine(3-)  (intracellular)
   Genes: L2BAMS4_00804
   KEGG R04573

3. D-alanine:D-alanine ligase (ADP-forming) (MNXR614_i), EC 6.3.2.4
   H(+) + D-alanyl-D-alanine + ADP + phosphate <=> 2 D-alanine zwitterion + ATP  (intracellular)
   Genes: MetaCyc_GJU4_811_MONOMER
   KEGG R01150

4. UDP-N-acetylmuramoyl-L-alanyl-D-glutamate:(L)-meso-2,6-diaminoheptanedioate gamma-ligase (ADP-forming) (MNXR5186_i), EC 6.3.2.13
   H(+) + UDP-N-acetylmuramoyl-L-alanyl-D-gamma-glutamyl-meso-2,6-diaminoheptanedioate(4-) + ADP + phosphate <=> ATP + meso-2,6-diaminopimelic acid dizwitterion + UDP-N-acetylmuramoyl-L-alanyl-D-glutamate(4-)  (intracellular)
   Genes: L2BAMS4_00275 or MetaCyc_GJU4_283_MONOMER
   KEGG R02788

5. UDP-N-acetylmuramoyl-L-alanine:D-glutamate ligase(ADP-forming) (MNXR5205_i), EC 6.3.2.9
   H(+) + ADP + phosphate + UDP-N-acetylmuramoyl-L-alanyl-D-glutamate(4-) <=> UDP-N-acetylmuramoyl-L-alaninate(3-) + ATP + D-glutamate  (intracellular)
   Genes: L2BAMS4_00806 or MetaCyc_GJU4_807_MONOMER
   KEGG R02783

6. UDP-N-acetylmuramate:L-alanine ligase (ADP-forming) (MNXR55986_i), EC 6.3.2.8
   H(+) + UDP-N-acetylmuramoyl-L-alaninate(3-) + ADP + phosphate <=> ATP + L-alanine zwitterion + UDP-N-acetyl-alpha-D-muramate  (intracellular)
   Genes: MetaCyc_GJU4_811_MONOMER
   KEGG R03193

7. UDP-N-acetylmuramate:NADP+ oxidoreductase (MNXR56251_i), EC 1.1.1.158
   H(+) + NADH(2-) + UDP-N-acetyl-3-O-(1-carboxylatovinyl)-alpha-D-glucosamine <=> UDP-N-acetyl-alpha-D-muramate + NAD(+)  (intracellular)
   Genes: L2BAMS4_00884
   KEGG R03191

8. UDP-N-acetylmuramate:NADP+ oxidoreductase (MNXR55988_i), EC 1.1.1.158
   H(+) + UDP-N-acetyl-3-O-(1-carboxylatovinyl)-alpha-D-glucosamine + NADPH <=> NADP(+) + UDP-N-acetyl-alpha-D-muramate  (intracellular)
   Genes: L2BAMS4_00884 or MetaCyc_GJU4_885_MONOMER
   KEGG R03192

9. UDP-N-acetyl-D-glucosamine:N-acetyl-alpha-D-muramyl(oyl-L-Ala-gamma-D-Glu-L-Lys-D-Ala-D-Ala)-diphosphoundecaprenol 4-beta-N-acetylglucosaminlytransferase (MNXR55984_i), EC 2.4.1.227
   H(+) + undecaprenyldiphosphonato-N-acetyl-(N-acetylglucosaminyl)muramoyl-L-alanyl-gamma-D-glutamyl-L-lysyl-D-alanyl-D-alanine + UDP <=> undecaprenyldiphosphonato-N-acetylmuramoyl-L-alanyl-D-gamma-glutamyl-L-lysyl-D-alanyl-D-alanine + UDP-N-acetyl-alpha-D-glucosamine(2-)  (intracellular)
   Genes: L2BAMS4_00809 or MetaCyc_GJU4_810_MONOMER
   KEGG R05662, R06173

10. UDPMurAc(oyl-L-Ala-D-gamma-Glu-L-Lys-D-Ala-D-Ala):undecaprenyl-phosphate phospho-N-acetylmuramoyl-pentapeptide-transferase (MNXR59903_i), EC 2.7.8.13
   undecaprenyldiphosphonato-N-acetylmuramoyl-L-alanyl-D-gamma-glutamyl-L-lysyl-D-alanyl-D-alanine + UMP(2-) <=> UDP-N-acetyl-alpha-D-muramoyl-L-alanyl-gamma-D-glutamyl-L-lysyl-D-alanyl-D-alanine + ditrans,octacis-undecaprenyl phosphate  (intracellular)
   Genes: L2BAMS4_00805
   KEGG R05629

11. UDP-N-acetylmuramoyl-L-alanyl-gamma-D-glutamyl-meso-2,6-diaminopimeloyl-D-alanyl-D-alanine:undecaprenyl-phosphate phospho-N-acetylmuramoyl-pentapeptide-transferase (MNXR36199_i), EC 2.7.8.13
   UDP-N-acetylmuramoyl-L-alanyl-D-glutamyl-6-carboxy-L-lysyl-D-alanyl-D-alanine + ditrans,octacis-undecaprenyl phosphate <=> N-acetylmuramoyl-L-alanyl-D-glutamyl-meso-2,6-diaminopimelyl-D-alanyl-D-alanine-diphosphoundecaprenol + UMP(2-)  (intracellular)
   Genes: L2BAMS4_00805 or MetaCyc_GJU4_806_MONOMER
   KEGG R05630

12. UDP-N-acetyl-D-glucosamine:undecaprenyl-diphospho-N-acetylmuramoyl-L-alanyl-gamma-D-glutamyl-meso-2,6-diaminopimeloyl-D-alanyl-D-alanine 4-beta-N-acetylglucosaminlytransferase (MNXR55985_i), EC 2.4.1.227
   H(+) + N-acetylmuramoyl-L-alanyl-D-glutamyl-meso-2,6-diaminopimelyl-D-alanyl-D-alanine-diphosphoundecaprenyl-N-acetylglucosamine + UDP <=> N-acetylmuramoyl-L-alanyl-D-glutamyl-meso-2,6-diaminopimelyl-D-alanyl-D-alanine-diphosphoundecaprenol + UDP-N-acetyl-alpha-D-glucosamine(2-)  (intracellular)
   Genes: L2BAMS4_00809 or MetaCyc_GJU4_810_MONOMER
   KEGG R05032, R06174

13. Phosphoenolpyruvate:UDP-N-acetyl-D-glucosamine 1-carboxyvinyl-transferase (MNXR55980_i), EC 2.5.1.7
   UDP-N-acetyl-alpha-D-glucosamine(2-) + phosphoenolpyruvate <=> UDP-N-acetyl-3-O-(1-carboxylatovinyl)-alpha-D-glucosamine + phosphate  (intracellular)
   Genes: L2BAMS4_00475 or MetaCyc_GJU4_482_MONOMER
   KEGG R00660

Genes: L2BAMS4_00804, MetaCyc_GJU4_805_MONOMER, L2BAMS4_00275, MetaCyc_GJU4_283_MONOMER, L2BAMS4_00475, MetaCyc_GJU4_482_MONOMER, L2BAMS4_00884, MetaCyc_GJU4_885_MONOMER, L2BAMS4_00809, MetaCyc_GJU4_810_MONOMER, L2BAMS4_00805, L2BAMS4_00806, MetaCyc_GJU4_807_MONOMER, MetaCyc_GJU4_806_MONOMER, MetaCyc_GJU4_811_MONOMER